Organism: Raoultella planticola ATCC 33531
Category: Metabolite Pathway / Metabolic
Propagated by homology from SMP0001054

## Description
Phospholipids are membrane components in E. coli. The major phospholipids of E. coli are phosphatidylethanolamine, phosphatidylglycerol, and cardiolipin. All phospholipids contain sn-glycerol-3-phosphate esterified with fatty acids at the sn-1 and sn-2 positions. The reaction starts from a glycerone phosphate (dihydroxyacetone phosphate) produced in glycolysis. The glycerone phosphate is transformed into an sn-glycerol 3-phosphate (glycerol 3 phosphate) by NADPH-driven glycerol-3-phosphate dehydrogenase. sn-Glycerol 3-phosphate is transformed to a 1-acyl-sn-glycerol 3-phosphate (lysophosphatidic acid). This can be achieved by an sn-glycerol-3-phosphate acyltransferase that interacts either with a long-chain acyl-CoA or with an acyl-[acp]. The 1-acyl-sn-glycerol 3-phosphate is transformed into a 1,2-diacyl-sn-glycerol 3-phosphate (phosphatidic acid) through a 1-acylglycerol-3-phosphate O-acyltransferase. This compound is then converted into a CPD-diacylglycerol through a CTP phosphatidate cytididyltransferase. CPD-diacylglycerol can be transformed either into an L-1-phosphatidylserine or an L-1-phosphatidylglycerol-phosphate through a phosphatidylserine synthase or a phosphatidylglycerophosphate synthase, respectively. The L-1-phosphatidylserine transforms into L-1-phosphatidylethanolamine through a phosphatidylserine decarboxylase. On the other hand, L-1-phosphatidylglycerol-phosphate gets transformed into an L-1-phosphatidyl-glycerol through a phosphatidylglycerophosphatase. These 2 products combine to produce a cardiolipin and an ethanolamine. The L-1 phosphatidyl-glycerol can also interact with cardiolipin synthase resulting in a glycerol and a cardiolipin.

Pathway: Phospholipid Biosynthesis CL(14:0/16:0/19:0cycw7/14:0) (SMP0611215)